One subsystem of Model Exported from COBRA Toolbox (hongzhonglu/yeast_GEM_multi_omics_analysis), a genome-scale metabolic model of Saccharomyces cerevisiae S288C: 19 reactions and 11 genes.

1. adenosylmethionine decarboxylase
   H+ + S-adenosyl-L-methionine → CO2 + S-adenosylmethioninamine  (cytoplasm)
   Genes: SPE2

2. spermidine synthase
   putrescine + S-adenosylmethioninamine → 5'-S-methyl-5'-thioadenosine + H+ + spermidine  (cytoplasm)
   Genes: SPE3

3. deoxyhypusine synthase, cytosolic/mitochondrial
   H2O + spermidine + ubiquinone-6 → 4-aminobutanal + trimethylenediamine + ubiquinol-6  (cytoplasm)
   Genes: DYS1

4. spermine synthase
   S-adenosylmethioninamine + spermidine → 5'-S-methyl-5'-thioadenosine + H+ + spermine  (cytoplasm)
   Genes: SPE4

5. poylamine oxidase
   H2O + oxygen + spermine → 3-aminopropanal + hydrogen peroxide + spermidine  (cytoplasm)
   Genes: FMS1

6. spermidine acetyltransferase
   acetyl-CoA + spermidine → CoA + H+ + N(1)-acetylspermidine  (cytoplasm)

7. diamine transaminase
   acetyl-CoA + spermine → CoA + H+ + N(1)-acetylspermine  (cytoplasm)
   Genes: PAA1

8. L-erythro-4-hydroxyglutamate:2-oxoglutarate aminotransferase
   2-oxoglutarate + erythro-4-hydroxy-L-glutamic acid → 4-hydroxy-2-oxoglutarate + L-glutamate  (cytoplasm)
   Genes: AAT2

9. glutamate 5-kinase
   ATP + L-glutamate → ADP + L-gamma-glutamyl phosphate  (cytoplasm)
   Genes: PRO1

10. glutamate-5-semialdehyde dehydrogenase
   H+ + L-gamma-glutamyl phosphate + NADPH → L-glutamic 5-semialdehyde + NADP(+) + phosphate  (cytoplasm)
   Genes: PRO2

11. L-glutamate 5-semialdehyde dehydratase
   L-glutamic 5-semialdehyde ⇌ 1-pyrroline-5-carboxylate + H+ + H2O  (cytoplasm)

12. pyrroline-5-carboxylate reductase
   1-pyrroline-5-carboxylate + 2 H+ + NADPH → L-proline + NADP(+)  (cytoplasm)
   Genes: PRO3

13. L-erythro-4-hydroxyglutamate:2-oxoglutarate aminotransferase
   2-oxoglutarate + erythro-4-hydroxy-L-glutamic acid → 4-hydroxy-2-oxoglutarate + L-glutamate  (cytoplasm)
   Genes: AAT2

14. ornithine transaminase
   2-oxoglutarate + ornithine → L-glutamate + L-glutamic 5-semialdehyde  (cytoplasm)
   Genes: CAR2

15. L-1-pyrroline-3-hydroxy-5-carboxylate spontaneous conversion to L-4-hydroxyglutamate semialdehyde
   1-pyrroline-3-hydroxy-5-carboxylic acid + H+ + H2O → L-4-hydroxyglutamic semialdehyde  (cytoplasm)

16. R07420
   N-phosphocreatine → phosphate + creatinine  (cytoplasm)

17. ATP:L-arginine Nomega-phosphotransferase
   ADP + H+ + N(omega)-phospho-L-arginine ⇌ ATP + L-arginine  (cytoplasm)

18. L-hydroxyproline reductase (NADP)
   1-pyrroline-3-hydroxy-5-carboxylic acid + 2 H+ + NADPH → NADP(+) + trans-4-hydroxy-L-proline  (cytoplasm)
   Genes: PRO3

19. trans-4-hydroxy-L-proline dehydrogenase
   NAD + trans-4-hydroxy-L-proline ⇌ 1-pyrroline-3-hydroxy-5-carboxylic acid + 2 H+ + NADH  (cytoplasm)
   Genes: PRO3
   Note: New rxns from databases curation (PR #304)

Subsystem: Arginine and proline metabolism